Aminobenzoate degradation in Synechococcus sp. (strain JA-2-3B'a(2-13))
Subsystem of Path2Models BMID000000140424, a genome-scale metabolic model of Synechococcus sp. (strain JA-2-3B'a(2-13)). It holds 3 reactions and 4 genes.
The model assigns no subsystems; reactions are grouped by the KEGG pathway of their KEGG reaction, so a group may be only a fragment of its pathway. Arrows are two-way because the pipeline did not curate directions.

1. 4-Nitrophenyl phosphate phosphohydrolase, EC 3.1.3.1, 3.1.3.2, 3.1.3.41
   H2O + 4-nitrophenyl phosphate ⇌ H(+) + 4-nitrophenolate + phosphate  (intracellular)
   Genes: CYB_0684 or CYB_1198
   KEGG R03024

2. Benzoyl phosphate phosphohydrolase, EC 3.6.1.7
   H2O + Benzoyl phosphate ⇌ 2 H(+) + benzoate + phosphate  (intracellular)
   Genes: CYB_0710
   KEGG R01421

3. Acylamide aminohydrolase, EC 3.5.1.13, 3.5.1.4, 3.5.5.1
   H2O + benzamide ⇌ NH4(+) + benzoate  (intracellular)
   Genes: CYB_2659
   KEGG R05590